L-ornithine biosynthesis II in an organism or community that the file does not name
Subsystem of output_orthofinder_from_sf301 (PaulineGHG/aucomana), a genome-scale metabolic model of an organism or community that the file does not name. It holds 3 reactions and 3 genes.

reaction | equation | compartment | EC | gene rule | PMID
Ornithine--oxo-glutarate aminotransferase | L-ornithine + 2-oxoglutarate ⇌ L-glutamate + L-glutamate-5-semialdehyde | cytosol | - | c3828 | -
gamma-glutamate kinase | L-glutamate + ATP → γ-L-glutamyl 5-phosphate + ADP | cytosol | - | c0389 | -
gamma-glutamylphosphate reductase | γ-L-glutamyl 5-phosphate + NADPH + H+ → NADP+ + L-glutamate-5-semialdehyde + phosphate | cytosol | - | c0390 | -

Genes: c0389, c0390, c3828